Model Exported from COBRA Toolbox (emilpaulitz/PCM): porphyrin and chlorophyll metabolism
Organism: an organism or community that the file does not name
29 reactions and 28 genes.

1. chlorophyllide-a:NADP+ oxidoreductase (R06272), EC 1.3.1.75
   Nicotinamide adenine dinucleotide phosphate - reduced + Divinyl chlorophyllide a <-> Nicotinamide adenine dinucleotide phosphate + H+, proton + Chlorophyllide a  (chloroplast)
   Genes: ATJea_5G26370

2. Chlorophyllide-a:NADP+ 7,8-oxidoreductase (R03845), EC 1.3.1.33
   Nicotinamide adenine dinucleotide phosphate + Chlorophyllide a <-> Nicotinamide adenine dinucleotide phosphate - reduced + H+, proton + Protochlorophyllide  (chloroplast)
   Genes: ATJea_4G34320 or ATJea_5G53050

3. L-glutamate-semialdehyde: NADP+ oxidoreductase(L-glutamyl-tRNA(Glu)-forming) (R04109), EC 1.2.1.70
   Nicotinamide adenine dinucleotide phosphate - reduced + H+, proton + L-Glutamyl-tRNA(Glu) <-> Nicotinamide adenine dinucleotide phosphate + tRNA(Glu) + S-4-Amino-5-oxopentanoate  (chloroplast)

4. (S)-4-Amino-5-oxopentanoate 4,5-aminomutase (R02272), EC 5.4.3.8
   S-4-Amino-5-oxopentanoate -> 5-Aminolevulinate  (chloroplast)
   Genes: ATJea_3G44400 or ATJea_5G62240

5. porphobilinogen synthase (PPBS_h), EC 4.2.1.24
   2 5-Aminolevulinate -> 2 H2O, water + H+, proton + Porphobilinogen  (chloroplast)
   Genes: ATJea_1G62370

6. uroporphyrinogen I synthetase d0 (UBIS_h), EC 2.5.1.61
   H2O, water + 4 Porphobilinogen -> 4 Ammonia + Hydroxymethylbilane  (chloroplast)
   Genes: ATJea_5G17080

7. URO-synthase_d0 (UROS_h), EC 4.2.1.75
   Hydroxymethylbilane <-> H2O, water + Uroporphyrinogen_III  (chloroplast)
   Genes: ATJea_2G25850

8. Mg-protoporphyrin IX magnesio-lyase d0 (MgPPL_h), EC 6.6.1.1
   H2O, water + Adenosine 5-triphosphate + Magnesium_cation + Protoporphyrin <-> Adenosine 5-diphosphate + Orthophosphate + 3 H+, proton + Magnesium_protoporphyrin  (chloroplast)
   Genes: (ATJea_1G17360 and (ATJea_4G25660 or ATJea_5G45230) and ATJea_5G21530) or (ATJea_1G17360 and ATJea_5G21530 and (ATJea_4G25660 or ATJea_5G45230))

9. chlorophyllide-a:NADP+ 7,8-oxidoreductase (R06286), EC 1.3.1.33
   Nicotinamide adenine dinucleotide phosphate + Divinyl chlorophyllide a <-> Nicotinamide adenine dinucleotide phosphate - reduced + 3 H+, proton + Divinylprotochlorophyllide  (chloroplast)
   Genes: ATJea_4G34320 or ATJea_5G53050

10. chlorophyllide-a:NADP+ oxidoreductase (R06896), EC 1.3.1.75
   Nicotinamide adenine dinucleotide phosphate - reduced + H+, proton + Divinylprotochlorophyllide -> Nicotinamide adenine dinucleotide phosphate + Protochlorophyllide  (chloroplast)
   Genes: ATJea_5G26370

11. chlorophyllide-a,NADPH:oxygen 7(1)-oxidoreductase (hydroxylating) (R08203), EC 1.14.13.122
   Nicotinamide adenine dinucleotide phosphate - reduced + O2, oxygen + H+, proton + Chlorophyllide a -> H2O, water + Nicotinamide adenine dinucleotide phosphate + 7(1)-Hydroxychlorophyllide_a  (chloroplast)
   Genes: ATJea_1G42650

12. Fe(II):oxygen oxidoreductase; (R00078), EC 1.16.3.1
   O2, oxygen + 4 H+, proton + 4 Fe2+ <-> 2 H2O, water + 4 Fe3+  (chloroplast)
   Genes: At2g40300 or At5g01600 or At3g11050 or At3g56090

13. 7(1)-hydroxychlorophyllide-a,NADPH:oxygen 7(1)-oxidoreductase (R08204), EC 1.14.13.122
   Nicotinamide adenine dinucleotide phosphate - reduced + O2, oxygen + H+, proton + 7(1)-Hydroxychlorophyllide_a -> 2 H2O, water + Nicotinamide adenine dinucleotide phosphate + Chlorophyllide_b  (chloroplast)
   Genes: ATJea_1G42650

14. chlorophyll synthase (ChlS_h2), EC 2.5.1.62
   2 H+, proton + [PR010401] Phytyl_diphosphate + Chlorophyllide_b <-> Diphosphate, Pyrophosphate + [PR010401] Chlorophyll_b  (chloroplast)
   Genes: ATJea_3G47300

15. chlorophyll synthase (ChlS_h1), EC 2.5.1.62
   H+, proton + Chlorophyllide a + [PR010401] Phytyl_diphosphate <-> Diphosphate, Pyrophosphate + [PR010401] Chlorophyll_a  (chloroplast)
   Genes: ATJea_3G47300

16. chlorophyllide b reductase d0 (ChlPLbR_h1), EC 1.1.1.294
   Nicotinamide adenine dinucleotide + 7(1)-Hydroxychlorophyll_a <-> Nicotinamide adenine dinucleotide - reduced + [PR010401] Chlorophyll_b  (chloroplast)
   Genes: ATJea_5G13770

17. chlorophyllide b reductase d0 (ChlPLbR_h2), EC 1.1.1.294
   Nicotinamide adenine dinucleotide phosphate + 7(1)-Hydroxychlorophyll_a <-> Nicotinamide adenine dinucleotide phosphate - reduced + [PR010401] Chlorophyll_b  (chloroplast)
   Genes: ATJea_5G13770

18. chlorophyllide b reductase d0 (ChlPLbR_h3), EC 1.1.1.294
   Nicotinamide adenine dinucleotide + 7(1)-Hydroxychlorophyllide_a <-> Nicotinamide adenine dinucleotide - reduced + H+, proton + Chlorophyllide_b  (chloroplast)
   Genes: ATJea_5G13770

19. chlorophyllide-a oxygenase (R10080), EC 1.14.13.122
   2 Nicotinamide adenine dinucleotide phosphate - reduced + 2 O2, oxygen + 2 H+, proton + Chlorophyllide a -> 3 H2O, water + 2 Nicotinamide adenine dinucleotide phosphate + Chlorophyllide_b  (chloroplast)
   Genes: ATJea_1G42650

20. chlorophyllide b reductase d0 (ChlPLbR_h4), EC 1.1.1.294
   Nicotinamide adenine dinucleotide phosphate + 7(1)-Hydroxychlorophyllide_a <-> Nicotinamide adenine dinucleotide phosphate - reduced + H+, proton + Chlorophyllide_b  (chloroplast)
   Genes: ATJea_5G13770

21. uroporphyrinogen III decarboxylase d0 (UPPD_h), EC 4.1.1.37
   4 H+, proton + Uroporphyrinogen_III -> 4 CO2, carbon dioxide + Coproporphyrinogen_III  (chloroplast)
   Genes: ATJea_2G39430 or ATJea_3G24020

22. coproporphyrinogen III oxidase d0 (CPPGO_h), EC 1.3.3.3
   O2, oxygen + 2 H+, proton + Coproporphyrinogen_III -> 2 H2O, water + 2 CO2, carbon dioxide + Protoporphyrinogen_IX  (chloroplast)
   Genes: ATJea_1G12410 or ATJea_4G13400

23. protoporphyrinogen-IX:oxygen oxidoreductase (R03222), EC 1.3.3.4
   3 O2, oxygen + Protoporphyrinogen_IX -> 3 Hydrogen peroxide + Protoporphyrin  (chloroplast)
   Genes: ATJea_4G11790

24. protoheme ferro-lyase (protoporphyrin-forming) (R00310), EC 4.98.1.1
   Protoporphyrin + Fe2+ <-> 2 H+, proton + Heme  (chloroplast)
   Genes: At5g26030 or At2g30390

25. magnesium-protoporphyrin IX monomethyl ester (oxidative) cyclase (MgPPOR_h1), EC 1.14.13.81
   Nicotinamide adenine dinucleotide phosphate - reduced + O2, oxygen + H+, proton + Magnesium protoporphyrin monomethyl ester -> H2O, water + Nicotinamide adenine dinucleotide phosphate + 13(1)-Hydroxy-magnesium-protoporphyrin IX 13-monomethyl ester  (chloroplast)
   Genes: ATJea_3G52270

26. magnesium-protoporphyrin IX monomethyl ester (oxidative) cyclase (MgPPOR_h2), EC 1.14.13.81
   Nicotinamide adenine dinucleotide phosphate - reduced + O2, oxygen + H+, proton + 13(1)-Hydroxy-magnesium-protoporphyrin IX 13-monomethyl ester -> 2 H2O, water + Nicotinamide adenine dinucleotide phosphate + 13(1)-Oxo-magnesium-protoporphyrin IX 13-monomethyl ester  (chloroplast)
   Genes: ATJea_3G52270

27. magnesium-protoporphyrin IX monomethyl ester (oxidative) cyclase (MgPPOR_h3), EC 1.14.13.81
   Nicotinamide adenine dinucleotide phosphate - reduced + O2, oxygen + 13(1)-Oxo-magnesium-protoporphyrin IX 13-monomethyl ester -> 2 H2O, water + Nicotinamide adenine dinucleotide phosphate + Divinylprotochlorophyllide  (chloroplast)
   Genes: ATJea_3G52270

28. S-adenosyl-L-methionine:magnesium-protoporphyrin-IX O-methyltransferase (R04237), EC 2.1.1.11
   S-Adenosylmethionine + Magnesium_protoporphyrin <-> Adenosylhomocysteine + Magnesium protoporphyrin monomethyl ester  (chloroplast)
   Genes: ATJea_4G31890

29. glutamate-tRNA synthetase (GtRNAS_h), EC 6.1.1.17
   Adenosine 5-triphosphate + Glutamate + tRNA(Glu) -> Diphosphate, Pyrophosphate + Adenosine 5-monophosphate + L-Glutamyl-tRNA(Glu)  (chloroplast)

Genes: ATJea_3G44400, ATJea_5G62240, ATJea_4G11790, ATJea_4G34320, ATJea_5G53050, ATJea_4G31890, ATJea_5G26370, ATJea_1G42650, ATJea_1G62370, ATJea_5G17080, ATJea_2G25850, ATJea_2G39430, ATJea_3G24020, ATJea_1G12410, ATJea_4G13400, ATJea_1G17360, ATJea_4G25660, ATJea_5G45230, ATJea_5G21530, ATJea_3G52270, ATJea_3G47300, ATJea_5G13770, At2g40300, At5g01600, At3g11050, At3g56090, At5g26030, At2g30390